# Pyrimidine metabolism - Rickettsia amblyommatis GAT-30V
KEGG pathway ram00240
Organism: Rickettsia amblyommatis GAT-30V (Prokaryotes > Bacteria > Alphaproteobacteria > Rickettsia)
Projected from a reference pathway through KEGG orthologs, so not all of it need apply to this organism.
Class: Metabolism > Nucleotide metabolism

## Pyrimidine deoxyribonucleotide biosynthesis, UDP => dTTP (module M00938, complete in this genome)
1) UDP => dUDP. dUDP + Thioredoxin disulfide + H2O <=> Thioredoxin + UDP (R02018, EC 1.17.4.1). Catalysed by ribonucleoside-diphosphate reductase alpha chain: MCE_04160; ribonucleoside-diphosphate reductase beta chain: nrdF (MCE_04180).
2) dUDP <=> dUTP. ATP + dUDP <=> ADP + dUTP (R02331, EC 2.7.4.6). Catalysed by nucleoside-diphosphate kinase: ndk (MCE_01065).
3) dUTP => dUMP. dUTP + H2O <=> dUMP + Diphosphate (R02100, EC 3.6.1.23). Catalysed by dUTP diphosphatase: dut (MCE_03640).
4) dUMP => dTMP. 5,10-Methylenetetrahydrofolate + dUMP + NADPH + H+ <=> Tetrahydrofolate + dTMP + NADP+ (R06613, EC 2.1.1.148). Catalysed by thymidylate synthase (FAD): thyX (MCE_02830).
5) dTMP => dTDP. ATP + dTMP <=> ADP + dTDP (R02094, EC 2.7.4.9). Catalysed by dTMP kinase: tmk (MCE_06830), tmk (MCE_08160).
6) dTDP <=> dTTP. ATP + dTDP <=> ADP + dTTP (R02093, EC 2.7.4.6). Catalysed by nucleoside-diphosphate kinase: ndk.

## Deoxyribonucleotide biosynthesis, ADP/GDP/CDP/UDP => dATP/dGTP/dCTP/dUTP (module M00053, complete in this genome)
1) ADP => dADP. dADP + Thioredoxin disulfide + H2O <=> Thioredoxin + ADP (R02017, EC 1.17.4.1). Catalysed by ribonucleoside-diphosphate reductase alpha chain: MCE_04160; ribonucleoside-diphosphate reductase beta chain: nrdF.
2) dADP => dATP. ATP + dADP <=> ADP + dATP (R01137, EC 2.7.4.6). Catalysed by nucleoside-diphosphate kinase: ndk.
3) New starting compound: GDP => dGDP. dGDP + Thioredoxin disulfide + H2O <=> GDP + Thioredoxin (R02019, EC 1.17.4.1). Catalysed by ribonucleoside-diphosphate reductase alpha chain: MCE_04160; ribonucleoside-diphosphate reductase beta chain: nrdF.
4) dGDP => dGTP. ATP + dGDP <=> ADP + dGTP (R01857, EC 2.7.4.6). Catalysed by nucleoside-diphosphate kinase: ndk.
5) New starting compound: CDP => dCDP. dCDP + Thioredoxin disulfide + H2O <=> Thioredoxin + CDP (R02024, EC 1.17.4.1). Catalysed by ribonucleoside-diphosphate reductase alpha chain: MCE_04160; ribonucleoside-diphosphate reductase beta chain: nrdF.
6) dCDP <=> dCTP. ATP + dCDP <=> ADP + dCTP (R02326, EC 2.7.4.6). Catalysed by nucleoside-diphosphate kinase: ndk.
7) New starting compound: UDP => dUDP. Reaction R02018 (MCE_04160, nrdF), as in step 1 of module M00938.
8) dUDP <=> dUTP. Reaction R02331 (ndk), as in step 2 of module M00938.

## Further reactions
- UDP <=> UTP. ATP + UDP <=> ADP + UTP (R00156, EC 2.7.4.6). Catalysed by nucleoside-diphosphate kinase: ndk.
- CTP <=> CDP. ATP + CDP <=> ADP + CTP (R00570, EC 2.7.4.6). Catalysed by nucleoside-diphosphate kinase: ndk.
- dUMP => dUDP. ATP + dUMP <=> ADP + dUDP (R02098, EC 2.7.4.9). Catalysed by dTMP kinase: tmk.
- dTTP => dTMP. dTTP + H2O <=> dTMP + Diphosphate (R11323, EC 3.6.1.-). Catalysed by nucleoside triphosphate pyrophosphatase: MCE_07950.
- UTP => UMP. UTP + H2O <=> UMP + Diphosphate (R00662, EC 3.6.1.-). Catalysed by nucleoside triphosphate pyrophosphatase: MCE_07950.
- CTP => CMP. CTP + H2O <=> CMP + Diphosphate (R00515, EC 3.6.1.-). Catalysed by nucleoside triphosphate pyrophosphatase: MCE_07950.
- CMP <=> CDP. ATP + CMP <=> ADP + CDP (R00512, EC 2.7.4.25). Catalysed by CMP/dCMP kinase: cmk (MCE_05800).
- dCMP <=> dCDP. ATP + dCMP <=> ADP + dCDP (R01665, EC 2.7.4.25). Catalysed by CMP/dCMP kinase: cmk.
- 2'-Deoxy-5-hydroxymethylcytidine-5'-diphosphate => 2'-Deoxy-5-hydroxymethylcytidine-5'-triphosphate. 2'-Deoxy-5-hydroxymethylcytidine-5'-diphosphate + ATP <=> 2'-Deoxy-5-hydroxymethylcytidine-5'-triphosphate + ADP (R00139, EC 2.7.4.6). Catalysed by nucleoside-diphosphate kinase: ndk.
- dCTP => dUTP. dCTP + H2O <=> dUTP + Ammonia (R02325, EC 3.5.4.13). Catalysed by dCTP deaminase: dcd (MCE_01375).

## Modules complete in this genome
- Deoxyribonucleotide biosynthesis, ADP/GDP/CDP/UDP => dATP/dGTP/dCTP/dUTP (M00053)
- Pyrimidine deoxyribonucleotide biosynthesis, UDP => dTTP (M00938)
